One subsystem of sboModelWorkspacePreProteins (franciscozorrilla/Chalmers-iGEM2018), a genome-scale metabolic model of an organism or community that the file does not name: 16 reactions and 1 gene.

- ATP + 1-phosphatidyl-1D-myo-inositol 4-phosphate (1-16:0, 2-16:1) => ADP + H+ + 1-phosphatidyl-1D-myo-inositol 4,5-bisphosphate (1-16:0, 2-16:1) in the nucleus. PI 4-P 5-kinase (1-16:0, 2-16:1), nucleus (EC 2.7.1.68), encoded by KQC44772.1. Reaction included by getModelFromHomology
- ATP + 1-phosphatidyl-1D-myo-inositol 4-phosphate (1-16:1, 2-16:1) => ADP + H+ + 1-phosphatidyl-1D-myo-inositol 4,5-bisphosphate (1-16:1, 2-16:1) in the nucleus. PI 4-P 5-kinase (1-16:1, 2-16:1), nucleus (EC 2.7.1.68), encoded by KQC44772.1. Reaction included by getModelFromHomology
- ATP + 1-phosphatidyl-1D-myo-inositol 4-phosphate (1-18:0, 2-16:1) => ADP + H+ + 1-phosphatidyl-1D-myo-inositol 4,5-bisphosphate (1-18:0, 2-16:1) in the nucleus. PI 4-P 5-kinase (1-18:0, 2-16:1), nucleus (EC 2.7.1.68), encoded by KQC44772.1. Reaction included by getModelFromHomology
- ATP + 1-phosphatidyl-1D-myo-inositol 4-phosphate (1-18:1, 2-16:1) => ADP + H+ + 1-phosphatidyl-1D-myo-inositol 4,5-bisphosphate (1-18:1, 2-16:1) in the nucleus. PI 4-P 5-kinase (1-18:1, 2-16:1), nucleus (EC 2.7.1.68), encoded by KQC44772.1. Reaction included by getModelFromHomology
- ATP + 1-phosphatidyl-1D-myo-inositol 4-phosphate (1-16:0, 2-18:1) => ADP + H+ + 1-phosphatidyl-1D-myo-inositol 4,5-bisphosphate (1-16:0, 2-18:1) in the nucleus. PI 4-P 5-kinase (1-16:0, 2-18:1), nucleus (EC 2.7.1.68), encoded by KQC44772.1. Reaction included by getModelFromHomology
- ATP + 1-phosphatidyl-1D-myo-inositol 4-phosphate (1-16:1, 2-18:1) => ADP + H+ + 1-phosphatidyl-1D-myo-inositol 4,5-bisphosphate (1-16:1, 2-18:1) in the nucleus. PI 4-P 5-kinase (1-16:1, 2-18:1), nucleus (EC 2.7.1.68), encoded by KQC44772.1. Reaction included by getModelFromHomology
- ATP + 1-phosphatidyl-1D-myo-inositol 4-phosphate (1-18:0, 2-18:1) => ADP + H+ + 1-phosphatidyl-1D-myo-inositol 4,5-bisphosphate (1-18:0, 2-18:1) in the nucleus. PI 4-P 5-kinase (1-18:0, 2-18:1), nucleus (EC 2.7.1.68), encoded by KQC44772.1. Reaction included by getModelFromHomology
- ATP + 1-phosphatidyl-1D-myo-inositol 4-phosphate (1-18:1, 2-18:1) => ADP + H+ + 1-phosphatidyl-1D-myo-inositol 4,5-bisphosphate (1-18:1, 2-18:1) in the nucleus. PI 4-P 5-kinase (1-18:1, 2-18:1), nucleus (EC 2.7.1.68), encoded by KQC44772.1. Reaction included by getModelFromHomology
- ATP + 1-phosphatidyl-1D-myo-inositol 4-phosphate (1-16:0, 2-16:1) => H+ + ADP + 1-phosphatidyl-1D-myo-inositol 4,5-bisphosphate (1-16:0, 2-16:1) in the cell envelope. PI 4-P 5-kinase (1-16:0, 2-16:1), cell envelope (EC 2.7.1.68), encoded by KQC44772.1. Reaction included by getModelFromHomology
- ATP + 1-phosphatidyl-1D-myo-inositol 4-phosphate (1-16:1, 2-16:1) => H+ + ADP + 1-phosphatidyl-1D-myo-inositol 4,5-bisphosphate (1-16:1, 2-16:1) in the cell envelope. PI 4-P 5-kinase (1-16:1, 2-16:1), cell envelope (EC 2.7.1.68), encoded by KQC44772.1. Reaction included by getModelFromHomology
- ATP + 1-phosphatidyl-1D-myo-inositol 4-phosphate (1-18:0, 2-16:1) => H+ + ADP + 1-phosphatidyl-1D-myo-inositol 4,5-bisphosphate (1-18:0, 2-16:1) in the cell envelope. PI 4-P 5-kinase (1-18:0, 2-16:1), cell envelope (EC 2.7.1.68), encoded by KQC44772.1. Reaction included by getModelFromHomology
- ATP + 1-phosphatidyl-1D-myo-inositol 4-phosphate (1-18:1, 2-16:1) => H+ + ADP + 1-phosphatidyl-1D-myo-inositol 4,5-bisphosphate (1-18:1, 2-16:1) in the cell envelope. PI 4-P 5-kinase (1-18:1, 2-16:1), cell envelope (EC 2.7.1.68), encoded by KQC44772.1. Reaction included by getModelFromHomology
- ATP + 1-phosphatidyl-1D-myo-inositol 4-phosphate (1-16:0, 2-18:1) => H+ + ADP + 1-phosphatidyl-1D-myo-inositol 4,5-bisphosphate (1-16:0, 2-18:1) in the cell envelope. PI 4-P 5-kinase (1-16:0, 2-18:1), cell envelope (EC 2.7.1.68), encoded by KQC44772.1. Reaction included by getModelFromHomology
- ATP + 1-phosphatidyl-1D-myo-inositol 4-phosphate (1-16:1, 2-18:1) => H+ + ADP + 1-phosphatidyl-1D-myo-inositol 4,5-bisphosphate (1-16:1, 2-18:1) in the cell envelope. PI 4-P 5-kinase (1-16:1, 2-18:1), cell envelope (EC 2.7.1.68), encoded by KQC44772.1. Reaction included by getModelFromHomology
- ATP + 1-phosphatidyl-1D-myo-inositol 4-phosphate (1-18:0, 2-18:1) => H+ + ADP + 1-phosphatidyl-1D-myo-inositol 4,5-bisphosphate (1-18:0, 2-18:1) in the cell envelope. PI 4-P 5-kinase (1-18:0, 2-18:1), cell envelope (EC 2.7.1.68), encoded by KQC44772.1. Reaction included by getModelFromHomology
- ATP + 1-phosphatidyl-1D-myo-inositol 4-phosphate (1-18:1, 2-18:1) => H+ + ADP + 1-phosphatidyl-1D-myo-inositol 4,5-bisphosphate (1-18:1, 2-18:1) in the cell envelope. PI 4-P 5-kinase (1-18:1, 2-18:1), cell envelope (EC 2.7.1.68), encoded by KQC44772.1. Reaction included by getModelFromHomology

Subsystem: Mitophagy - yeast